AGORA2 Bacillus cereus ATCC 10987: Valine, leucine, and isoleucine metabolism
Organism: Bacillus cereus ATCC 10987
46 reactions and 59 genes.

1. (S)-2-methylbutanoyl-CoA:enzyme N6-(dihydrolipoyl)lysine S-(2-methylbutanoyl)transferase, EC 2.3.1.168
   2-methylbutanoyl-CoA(4-) + dihydrolipoamide <=> S-(2-Methylbutanoyl)-dihydrolipoamide + CoA  (cytosol)
   Genes: BCE_RS20280

2. 3-methylbutanoyl-CoA:enzyme N6-(dihydrolipoyl)lysine, EC 2.3.1.168
   dihydrolipoamide + Isovaleryl-CoA <=> S-(2-Methylbutanoyl)-dihydrolipoamide + CoA  (cytosol)
   Genes: BCE_RS20280

3. LPAMMBT2, EC 1.2.4.4
   2-Methyl-1-hydroxybutyl-TPP + lipoamide <=> S-(2-Methylbutanoyl)-dihydrolipoamide + Thiamine diphosphate  (cytosol)
   Genes: BCE_RS20290 and BCE_RS20285

4. Branched-chain alpha-keto acid dehydrogenase, E1 component, beta subunit (EC 1.2.4.4)
   3-methyl-2-oxobutanoate + H+ + Thiamine diphosphate => 2-Methyl-1-hydroxypropyl-TPP + CO2  (cytosol)
   Genes: BCE_RS20285 and BCE_RS20290

5. LPAMMPT, EC 1.2.4.4
   2-Methyl-1-hydroxypropyl-TPP + lipoamide <=> S-(2-Methylpropanoyl)-dihydrolipoamide + Thiamine diphosphate  (cytosol)
   Genes: BCE_RS20290 and BCE_RS20285

6. 2-methylpropanoyl-coa[c]:enzyme N6-(dihydrolipoyl)lysine, EC 2.3.1.168
   dihydrolipoamide + isobutyryl-CoA(4-) <=> S-(2-Methylpropanoyl)-dihydrolipoamide + CoA  (cytosol)
   Genes: BCE_RS20280

7. 3 methyl 2 oxopentanoate decarboxylase, EC 1.2.4.4
   3-methyl-2-oxopentanoate + H+ + Thiamine diphosphate => 2-Methyl-1-hydroxybutyl-TPP + CO2  (cytosol)
   Genes: BCE_RS20285 and BCE_RS20290

8. 4-methyl-2-oxopentanoate decarboxylase, EC 1.2.4.4
   4-methyl-2-oxopentanoate + H+ + Thiamine diphosphate => 3-Methyl-1-hydroxybutyl-TPP + CO2  (cytosol)
   Genes: BCE_RS20290 and BCE_RS20285

9. LPAMMBT, EC 1.2.4.4
   3-Methyl-1-hydroxybutyl-TPP + lipoamide <=> S-(3-Methylbutanoyl)-dihydrolipoamide + Thiamine diphosphate  (cytosol)
   Genes: BCE_RS20290 and BCE_RS20285

10. (S)-2-Aceto-2-hydroxybutanoate pyruvate-lyase (carboxylating), EC 2.2.1.6
   2-Oxobutanoate + Hydroxy ethyl Thiamin diphosphate <=> (S)-2-Aceto-2-hydroxybutanoate + Thiamine diphosphate  (cytosol)
   Genes: 222523.6.1443_6.peg or 222523.6.1444_7.peg or 222523.6.1847_6.peg or 222523.6.1848_7.peg

11. (S)-2-Aceto-2-hydroxybutanoate isomerase, EC 1.1.1.86, 5.4.99.3
   (S)-2-Aceto-2-hydroxybutanoate <=> (R)-3-Hydroxy-3-methyl-2-oxopentanoate  (cytosol)
   Genes: (BCE_RS09605 or BCE_RS07625) or (BCE_RS09605 or BCE_RS07625)

12. (R)-2,3-Dihydroxy-3-methylpentanoate:NADP+ oxidoreductase, EC 1.1.1.86
   (R)-2,3-Dihydroxy-3-methylpentanoate + NADP+ <=> (R)-3-Hydroxy-3-methyl-2-oxopentanoate + H+ + NADPH  (cytosol)
   Genes: (BCE_RS07625 or BCE_RS09605) or (BCE_RS09605 or BCE_RS07625)

13. ketol-acid reductoisomerase (2-Acetolactate), EC 1.1.1.86
   (S)-2-Aceto-2-hydroxybutanoate + H+ + NADPH <=> (R)-2,3-Dihydroxy-3-methylpentanoate + NADP+  (cytosol)
   Genes: 222523.6.1445.peg or 222523.6.1849.peg

14. Dihydroxy-acid dehydratase (2,3-dihydroxy-3-methylpentanoate), EC 4.2.1.9
   (R)-2,3-Dihydroxy-3-methylpentanoate => 3-methyl-2-oxopentanoate + H2O  (cytosol)
   Genes: 222523.6.1850.peg

15. Isoleucine Transaminase, EC 2.6.1.42
   2-Oxoglutarate + L-isoleucine <=> 3-methyl-2-oxopentanoate + L-glutamate  (cytosol)
   Genes: 222523.6.1442_18.peg or 222523.6.1846_18.peg

16. Leucine Transaminase, EC 2.6.1.42, 2.6.1.6, 2.6.1.67
   2-Oxoglutarate + L-leucine <=> 4-methyl-2-oxopentanoate + L-glutamate  (cytosol)
   Genes: 222523.6.1442_18.peg or 222523.6.1846_18.peg

17. Valine Transaminase, EC 2.6.1.42, 2.6.1.6
   2-Oxoglutarate + L-valine <=> 3-methyl-2-oxobutanoate + L-glutamate  (cytosol)
   Genes: 222523.6.1442_18.peg or 222523.6.1846_18.peg

18. 3-methyl-2-oxobutanoate synthase, EC 2.3.3.13, 4.1.3.12
   3-Carboxy-3-hydroxy-4-methylpentanoate + CoA + H+ <=> 3-methyl-2-oxobutanoate + Acetyl-CoA + H2O  (cytosol)
   Genes: 222523.6.1446.peg

19. Valine dehydrogenase (NAD+), EC 1.4.1.23
   H2O + NAD+ + L-valine <=> 3-methyl-2-oxobutanoate + H+ + NADH + Ammonium  (cytosol)
   Genes: 222523.6.4056.peg

20. pyruvatethiamin diphosphate acetaldehydetransferase, EC 2.2.1.6
   H+ + Pyruvate + Thiamine diphosphate => CO2 + Hydroxy ethyl Thiamin diphosphate  (cytosol)
   Genes: BCE_RS12275 or ((BCE_RS07615 or BCE_RS09595) and (WP_000822948.1 or BCE_RS07620 or BCE_RS09600)) or BCE_RS05015 or (BCE_RS19245 and BCE_RS19240) or (WP_000095845.1 or WP_000103516.1 or WP_000813479.1) or BCE_RS12275

21. 2-Acetolactate pyruvate-lyase (carboxylating), EC 2.2.1.6
   (S)-2-Acetolactate + Thiamine diphosphate <=> Hydroxy ethyl Thiamin diphosphate + Pyruvate  (cytosol)
   Genes: 222523.6.1443_6.peg or 222523.6.1444_7.peg or 222523.6.1847_6.peg or 222523.6.1848_7.peg

22. acetolactate synthase, EC 2.2.1.6
   H+ + 2 Pyruvate => (S)-2-Acetolactate + CO2  (cytosol)
   Genes: WP_000095845.1 or WP_000813479.1 or WP_000103516.1

23. (S)-2-Acetolactate isomerase, EC 5.4.99.3, 1.1.1.86
   (S)-2-Acetolactate <=> 2-Oxo-3-hydroxyisovalerate  (cytosol)
   Genes: 222523.6.1445.peg or 222523.6.1849.peg

24. ketol-acid reductoisomerase (2,3-dihydroxy-3-methylbutanoate), EC 1.1.1.86
   (R)-2,3-Dihydroxy-3-methylbutanoate + NADP+ <=> 2-Oxo-3-hydroxyisovalerate + H+ + NADPH  (cytosol)
   Genes: 222523.6.1445.peg or 222523.6.1849.peg

25. ketol-acid reductoisomerase (2,3-dihydroxy-3-methylbutanoate), EC 1.1.1.86
   (R)-2,3-Dihydroxy-3-methylbutanoate + NADP+ <=> (S)-2-Acetolactate + H+ + NADPH  (cytosol)
   Genes: 222523.6.1445.peg or 222523.6.1849.peg

26. Lipoamide synthase, EC 1.2.4.1
   S-Acetyldihydrolipoamide + Thiamine diphosphate => Hydroxy ethyl Thiamin diphosphate + lipoamide  (cytosol)
   Genes: BCE_RS19240 and BCE_RS19245

27. 3-hydroxyisobutyryl-CoA hydrolase, EC 3.1.2.4
   (S)-3-Hydroxyisobutyryl-CoA + H2O => 3-hydroxy-2-methylpropanoate + CoA + H+  (cytosol)
   Genes: (WP_000134913.1 or BCE_RS11660) or (WP_000134913.1 or BCE_RS11660)

28. 3 hydroxyisobutyrate dehydrogenase, EC 1.1.1.31
   3-hydroxy-2-methylpropanoate + NAD+ => 2-methyl-3-oxopropanoate + H+ + NADH  (cytosol)
   Genes: (BCE_RS11645 or WP_000719434.1) or (WP_000486353.1 or BCE_RS24710) or (BCE_RS11645 or WP_000719434.1)

29. methylmalonate-semialdehyde dehydrogenase, EC 1.2.1.27
   2-methyl-3-oxopropanoate + CoA + NAD+ => CO2 + NADH + Propanoyl-CoA  (cytosol)
   Genes: BCE_RS11650

30. (S)-2-methylbutanoyl-CoA:oxygen 2,3-oxidoreductase, EC 1.3.8.1
   2 2-methylbutanoyl-CoA(4-) + O2 => 2 2-methylcrotonoyl-CoA(4-) + 2 H2O  (cytosol)
   Genes: BCE_RS26215 or BCE_RS24700 or BCE_RS26220 or BCE_RS15060 or BCE_RS11640

31. 3-Methylbutanoyl-CoA:(acceptor) 2,3-oxidoreductase, EC 1.3.8.4
   FAD + Isovaleryl-CoA <=> 3-methylbut-2-enoyl-CoA(4-) + FADH2  (cytosol)
   Genes: BCE_RS12400

32. Methylcrotonyl-CoA carboxylase, EC 6.4.1.4
   3-methylbut-2-enoyl-CoA(4-) + ATP + Bicarbonate <=> trans-3-methylglutaconyl-CoA(5-) + ADP + H+ + phosphate  (cytosol)
   Genes: BCE_RS12405 and BCE_RS12425

33. (S)-3-Hydroxy-3-methylglutaryl-CoA hydro-lyase, EC 4.2.1.18
   Hydroxymethylglutaryl-CoA <=> trans-3-methylglutaconyl-CoA(5-) + H2O  (cytosol)
   Genes: BCE_RS12420 or BCE_RS12420

34. acyl-CoA dehydrogenase (Isobutiryl-CoA), EC 1.3.8.1
   2 isobutyryl-CoA(4-) + O2 => 2 2-Methylprop-2-enoyl-CoA + 2 H2O  (cytosol)
   Genes: BCE_RS24700 or BCE_RS15060 or BCE_RS11640 or BCE_RS26220 or BCE_RS26215

35. (2S)-alpha-Leucine 2,3-aminomutase
   L-leucine <=> (3R)-beta-Leucine  (cytosol)
   Genes: BCE_RS23950 or WP_000657806.1 or WP_000616743.1

36. dihydroxy-acid dehydratase (2,3-dihydroxy-3-methylbutanoate), EC 4.2.1.9
   (R)-2,3-Dihydroxy-3-methylbutanoate => 3-methyl-2-oxobutanoate + H2O  (cytosol)
   Genes: 222523.6.1850.peg

37. (2R,3S)-3-methylmalate:NAD+ oxidoreductase
   D-erythro-3-Methylmalate + NAD+ => 2-Oxobutanoate + CO2 + NADH  (cytosol)
   Genes: 222523.6.1447.peg

38. 3-isopropylmalate dehydrogenase (EC 1.1.1.85)
   3-Carboxy-2-hydroxy-4-methylpentanoate + NAD+ <=> 3-Carboxy-4-methyl-2-oxopentanoate + H+ + NADH  (cytosol)
   Genes: 222523.6.1447.peg

39. 2-Oxo-4-methyl-3-carboxypentanoate decarboxylation, EC 1.1.1.85
   3-Carboxy-4-methyl-2-oxopentanoate + H+ => 4-methyl-2-oxopentanoate + CO2  (cytosol)

40. 3-isopropylmalate dehydratase, EC 4.2.1.33
   3-Carboxy-2-hydroxy-4-methylpentanoate <=> 2-Isopropylmaleate + H2O  (cytosol)
   Genes: 222523.6.1448_15.peg or 222523.6.1449_16.peg

41. 2-isopropylmalate hydratase, EC 4.2.1.33
   2-Isopropylmaleate + H2O <=> 3-Carboxy-3-hydroxy-4-methylpentanoate  (cytosol)
   Genes: 222523.6.1448_15.peg or 222523.6.1449_16.peg

42. L-leucine:NAD+ oxidoreductase(deaminating) irreversible
   H2O + L-leucine + NAD+ => 4-methyl-2-oxopentanoate + H+ + NADH + Ammonium  (cytosol)
   Genes: 222523.6.4056.peg

43. ile-L[c]:nad[c]+ oxidoreductase(deaminating) irreversible
   H2O + L-isoleucine + NAD+ => 3-methyl-2-oxopentanoate + H+ + NADH + Ammonium  (cytosol)
   Genes: 222523.6.4056.peg

44. 2-Methylacetyl-CoA thiolase, EC 2.3.1.16
   2-methylacetoacetyl-CoA(4-) + CoA => Acetyl-CoA + Propanoyl-CoA  (cytosol)
   Genes: BCE_RS26230 or (BCE_RS19520 or BCE_RS17460 or BCE_RS24705)

45. (2R,3S)-2-methylmalyl-CoA hydro-lyase (2-methylfumaryl-CoA-forming)
   L-erythro-3-Methylmalyl-CoA <=> H2O + H+ + Mesaconyl-CoA  (cytosol)
   Genes: WP_000025009.1 or WP_000914180.1 or WP_000454174.1 or WP_000911295.1 or BCE_RS22225

46. methylmalonate-semialdehyde dehydrogenase (malonic semialdehyde), EC 1.2.1.27
   CoA + 3-oxopropanoate + NAD+ => Acetyl-CoA + CO2 + NADH  (cytosol)
   Genes: BCE_RS11650